Reactions with no subsystem in an organism or community that the file does not name
Subsystem of SRR9205872.asm1 (Gibbons-Lab/2021_microbiome_course_data), a genome-scale metabolic model of an organism or community that the file does not name. It holds 46 reactions and 32 genes.

1. Aryl alcohol dehydrogenase
   NADH + Phenylacetaldehyde ⇌ NAD+ + Phenylethyl alcohol  (cytosol)
   Genes: k141_343_61

2. Phosphoadenylyl selenate reductase  thioredoxin
   3'-Phosphoadenylylselenate + Reduced thioredoxin → 2 H+ + Adenosine 3',5'-bisphosphate + Selenite + Oxidized thioredoxin  (cytosol)
   Genes: k141_1890_53 or k141_281_62

3. Phosphomethylpyrimidine synthase
   5-amino-1-(5-phospho-D-ribosyl)imidazole + S-Adenosyl-L-methionine → 4-Amino-2-methyl-5-phosphomethylpyrimidine + Carbon monoxide + 5'-Deoxyadenosine + Formate + H+ + L-Methionine  (cytosol)
   Genes: k141_1425_33

4. 4-amino-5-hydroxymethyl-2-methylpyrimidine 5-phosphotransferase (ATP)
   4-Amino-2-methyl-5-phosphomethylpyrimidine + ATP → 2-Methyl-4-amino-5-hydroxymethylpyrimidine diphosphate + ADP + H+  (cytosol)

5. Biomass reaction
   0.000223 10-Formyltetrahydrofolate + 0.513689 L-Alanine + 0.000223 S-Adenosyl-L-methionine + 0.295792 L-Arginine + 0.241055 L-Asparagine + 0.241055 L-Aspartate + 54.1248 ATP + 0.005205 Calcium + 0.005205 Chloride + 0.000576 CoA + 0.0001 Co2+ + 0.133508 CTP + 0.000709 Copper + 0.09158 L-Cysteine + 0.026166 DATP + 0.027017 DCTP + 0.027017 DGTP + 0.026166 DTTP + 0.000223 FAD + 0.006715 Fe2+ + 0.007808 Iron (Fe3+) + 0.26316 L-Glutamine + 0.26316 L-Glutamate + 0.612638 Glycine + 0.215096 GTP + 48.6015 H2O + 0.094738 L-Histidine + 0.290529 L-Isoleucine + 0.195193 Potassium + 0.450531 L-Leucine + 0.343161 L-Lysine + 0.153686 L-Methionine + 0.008675 Magnesium + 0.000223 5,10-Methylenetetrahydrofolate + 0.000691 Manganese + 0.0001 Menaquinol 8 + 0.001831 NAD+ + 0.000447 NADP+ + 0.185265 L-Phenylalanine + 0.221055 L-Proline + 0.000223 Pyridoxal 5'-phosphate + 0.000223 Riboflavin C17H20N4O6 + 0.215792 L-Serine + 0.004338 Sulfate + 0.000223 5,6,7,8-Tetrahydrofolate + 0.000223 Thiamine diphosphate + 0.253687 L-Threonine + 0.056843 L-Tryptophan + 0.137896 L-Tyrosine + 0.1 Undecaprenyl-diphospho-N-acetylmuramoyl-(N-acetylglucosamine)-L-ala-D-glu-meso-2,6-diaminopimeloyl-D-ala-D-ala + 0.144104 UTP + 0.423162 L-Valine + 0.000341 Zinc → 53.95 ADP + 53.95 H+ + 53.9457 Phosphate + 0.773903 Diphosphate  (cytosol)

6. Alcohol dehydrogenase  forward rxn  ethanol   acetaldehyde
   Ethanol + Pyrroloquinoline-quinone → Acetaldehyde + Reduced pyrroloquinoline-quinone  (periplasm)

7. Anthranilate synthase (NH3)
   Chorismate + Ammonia → Anthranilate + H2O + Pyruvate  (cytosol)
   Genes: k141_198_6 and k141_198_7

8. Pyruvate acetaldehydetransferase (decarboxylating)
   2 H+ + Pyruvate + Thiamine diphosphate → 2-(alpha-Hydroxyethyl)thiamine diphosphate + CO2  (cytosol)
   Genes: k141_790_26 and k141_790_27

9. 2-aceto-2-hydroxybutanoate synthase
   2-(alpha-Hydroxyethyl)thiamine diphosphate + 2-Oxobutanoate → (S)-2-Aceto-2-hydroxybutanoate + H+ + Thiamine diphosphate  (cytosol)
   Genes: k141_790_26 and k141_790_27

10. Acetolactate synthase
   2-(alpha-Hydroxyethyl)thiamine diphosphate + Pyruvate → (S)-2-Acetolactate + H+ + Thiamine diphosphate  (cytosol)
   Genes: k141_790_26 and k141_790_27

11. L-alanine dehydrogenase
   2 H+ + NADH + Ammonia + Pyruvate → L-Alanine + H2O + NAD+  (cytosol)
   Genes: k141_198_123

12. L-aspartate oxidase (deaminating; oxaloacetate)
   L-Aspartate + H2O + O2 → Hydrogen peroxide + H+ + Ammonia + Oxaloacetate  (cytosol)
   Genes: k141_1041_7

13. CTP synthase (NH3)
   ATP + Ammonia + UTP → ADP + CTP + H+ + Phosphate  (cytosol)
   Genes: k141_1004_31

14. Cysteine lyase (nadph)
   L-Cysteine + H+ + NADPH → L-Alanine + Hydrogen sulfide + NADP+  (cytosol)
   Genes: k141_2009_24

15. FGFT
   N2-Formyl-N1-(5-phospho-D-ribosyl)glycinamide + 2 H+ + 5,6,7,8-Tetrahydrofolate → N1-(5-Phospho-D-ribosyl)glycinamide + H2O + 5,10-Methenyltetrahydrofolate  (cytosol)
   Genes: k141_952_21

16. Aldose 1 epimerase
   D-Galactose ⇌ Alpha D galactose  (cytosol)
   Genes: k141_281_3

17. Galactokinase
   Alpha D galactose + ATP → ADP + Alpha-D-Galactose 1-phosphate + H+  (cytosol)
   Genes: k141_281_5

18. Glutamine synthetase
   ATP + L-Glutamate + Ammonia → ADP + L-Glutamine + Phosphate  (cytosol)
   Genes: k141_849_19 or k141_982_93

19. Glutamyl tRNA synthetase
   ATP + L-Glutamate + TRNA (Glu) → AMP + L-Glutamyl-tRNA(Glu) + Diphosphate  (cytosol)
   Genes: k141_99_7

20. Carboxylic acid dissociation
   H+ + Bicarbonate ⇌ Carbonic acid  (cytosol)
   Genes: none (spontaneous)

21. Histidinol dehydrogenase
   L-Histidinol + NAD+ → 2 H+ + L-Histidinal + NADH  (cytosol)
   Genes: k141_2151_14

22. Histidinal dehydrogenase
   H2O + L-Histidinal + NAD+ → H+ + L-Histidine + NADH  (cytosol)
   Genes: k141_2151_14

23. 2C-methyl-D-erythritol 2,4 cyclodiphosphate dehydratase (FRDX)
   2-C-methyl-D-erythritol 2,4-cyclodiphosphate + 2 Reduced ferredoxin + H+ → 2 Oxidized ferredoxin + 1-hydroxy-2-methyl-2-(E)-butenyl 4-diphosphate + H2O  (cytosol)
   Genes: k141_1185_32

24. NADH peroxidase, EC 1.11.1.1
   Hydrogen peroxide + H+ + NADH → 2 H2O + NAD+  (cytosol)
   Genes: k141_1226_6 or (k141_772_30 and k141_772_31)

25. Ferredoxin-Nitrite Reductase
   6 Reduced ferredoxin + 7 H+ + Nitrite → 6 Oxidized ferredoxin + 2 H2O + Ammonia  (cytosol)

26. NADH oxidase, EC 1.6.3.1, 1.6.3.3
   H+ + NADH + O2 → Hydrogen peroxide + NAD+  (cytosol)
   Genes: k141_1226_6

27. Naphthoate synthase a
   H+ + O-Succinylbenzoyl-CoA → 1,4-Dihydroxy-2-naphthoyl-CoA + H2O  (cytosol)
   Genes: k141_198_84

28. Naphthoate synthase b
   1,4-Dihydroxy-2-naphthoyl-CoA + H2O → CoA + 1,4-Dihydroxy-2-naphthoate + H+  (cytosol)

29. Pyrodoxine-5-phosphate synthase a
   NAD+ + O-Phospho-4-hydroxy-L-threonine → 2-Amino-3-oxo-4-phosphonooxybutyrate + H+ + NADH  (cytosol)
   Genes: k141_982_68

30. Pyrodoxine-5-phosphate synthase b
   2-Amino-3-oxo-4-phosphonooxybutyrate + H+ → 3-Amino-2-oxopropyl phosphate + CO2  (cytosol)

31. Pyrodoxine-5-phosphate synthase c
   3-Amino-2-oxopropyl phosphate + 1-deoxy-D-xylulose 5-phosphate ⇌ 2 H2O + H+ + Pyridoxine 5'-phosphate + Phosphate  (cytosol)
   Genes: k141_1839_26

32. Phosphonate hydrogenase (periplasm)
   H2O + Phosphonate → Hydrogen + Phosphate  (periplasm)
   Genes: k141_1839_55

33. Prenyl transferase
   Farnesyl diphosphate + 4 Isopentenyl diphosphate → All-trans-Heptaprenyl diphosphate + 4 Diphosphate  (cytosol)
   Genes: k141_772_46

34. Tryptophan synthase
   C'-(3-Indolyl)-glycerol 3-phosphate → Glyceraldehyde 3-phosphate + Indole  (cytosol)
   Genes: k141_198_11 and k141_198_5

35. Tryptophan synthase
   Indole + L-Serine ⇌ H2O + L-Tryptophan  (cytosol)
   Genes: k141_198_11 and k141_198_5

36. Aromatic amino acid aminotransferase phenylalanine
   Indolepyruvate + L-Phenylalanine ⇌ Phenylpyruvate + L-Tryptophan  (cytosol)
   Genes: k141_666_8

37. Aromatic amino acid aminotransferase phenylalanine
   4-Methyl-2-oxopentanoate + L-Phenylalanine ⇌ L-Leucine + Phenylpyruvate  (cytosol)
   Genes: k141_666_8

38. Aromatic amino acid aminotransferase tryptophan
   4-Methyl-2-oxopentanoate + L-Tryptophan ⇌ Indolepyruvate + L-Leucine  (cytosol)
   Genes: k141_666_8

39. Aromatic amino acid aminotransferase tryptophan
   (S)-3-Methyl-2-oxopentanoate + L-Tryptophan ⇌ L-Isoleucine + Indolepyruvate  (cytosol)
   Genes: k141_666_8

40. Aromatic amino acid aminotransferase phenylalanine
   (S)-3-Methyl-2-oxopentanoate + L-Phenylalanine ⇌ L-Isoleucine + Phenylpyruvate  (cytosol)
   Genes: k141_666_8

41. Aromatic amino acid aminotransferase tyrosine
   (S)-3-Methyl-2-oxopentanoate + L-Tyrosine ⇌ 3-(4-Hydroxyphenyl)pyruvate + L-Isoleucine  (cytosol)
   Genes: k141_666_8

42. Aromatic amino acid aminotransferase tyrosine
   4-Methyl-2-oxopentanoate + L-Tyrosine ⇌ 3-(4-Hydroxyphenyl)pyruvate + L-Leucine  (cytosol)
   Genes: k141_666_8

43. Aromatic amino acid aminotransferase tyrosine
   Phenylpyruvate + L-Tyrosine ⇌ 3-(4-Hydroxyphenyl)pyruvate + L-Phenylalanine  (cytosol)
   Genes: k141_666_8

44. Aromatic amino acid aminotransferase tyrosine
   Indolepyruvate + L-Tyrosine ⇌ 3-(4-Hydroxyphenyl)pyruvate + L-Tryptophan  (cytosol)
   Genes: k141_666_8

45. Glycine oxidoreductase (NADH)
   Glyoxylate + 2 H+ + NADH + Ammonia → Glycine + H2O + NAD+  (cytosol)
   Genes: k141_198_123

46. Glycine oxidase
   Glycine + H2O + O2 → Glyoxylate + Hydrogen peroxide + H+ + Ammonia  (cytosol)
   Genes: k141_1425_34

Genes: k141_343_61, k141_790_26, k141_790_27, k141_1890_53, k141_281_62, k141_1425_33, k141_198_123, k141_198_6, k141_198_7, k141_1041_7, k141_1004_31, k141_2009_24, k141_952_21, k141_281_5, k141_281_3, k141_849_19, k141_982_93, k141_99_7, k141_1425_34, k141_2151_14, k141_1185_32, k141_1226_6, k141_772_30, k141_772_31, k141_198_84, k141_982_68, k141_1839_26, k141_1839_55, k141_772_46, k141_198_11, k141_198_5, k141_666_8